Cardiolipin Biosynthesis CL(18:4(6Z,9Z,12Z,15Z)/16:1(9Z)/20:2(11Z,14Z)/22:5(7Z,10Z,13Z,16Z,19Z)) (SMP0219349)

Organism: Homo sapiens
Category: Metabolite Pathway / Metabolic

Reactions among these elements
1. Dihydroxyacetone phosphate + NADH => Glycerol 3-phosphate + NAD; catalysed by Glycerol-3-phosphate dehydrogenase [NAD(+)], cytoplasmic (GPD1)
2. Stearidonoyl-CoA + Glycerol 3-phosphate => Coenzyme A + LysoPA(18:4(6Z,9Z,12Z,15Z)/0:0); catalysed by Glycerol-3-phosphate acyltransferase (GPAM)

Proteins
Glycerol-3-phosphate dehydrogenase [NAD(+)], cytoplasmic (GPD1, P21695); 1-Acyl-sn-glycerol-3-phosphate acyltransferase epsilon (AGPAT5, Q9NUQ2); Phosphatidate cytidylyltransferase 2 (CDS2, O95674); CDP-diacylglycerol--glycerol-3-phosphate 3-phosphatidyltransferase, mitochondrial (PGS1, Q32NB8); Phosphatidylglycerophosphatase and protein-tyrosine phosphatase 1 (PTPMT1, Q8WUK0); Cardiolipin synthase (CRLS1, Q9UJA2); Glycerol-3-phosphate acyltransferase

Genes in the diagram
GPAM

Metabolites
Coenzyme A; Cytidine monophosphate; Cytidine triphosphate; Dihydroxyacetone phosphate; Glycerol 3-phosphate; Hydrogen Ion; LysoPA(18:4(6Z,9Z,12Z,15Z)/0:0); NAD; NADH; PA(18:4(6Z,9Z,12Z,15Z)/16:1(9Z)); Palmitoleyl-CoA; PG(16:0/16:0); Phosphate; Pyrophosphate; Stearidonoyl-CoA; Water

Summary
Cardiolipin (CL) is an important component of the inner mitochondrial membrane where it constitutes about 20% of the total lipid composition. It is essential for the optimal function of numerous enzymes that are involved in mitochondrial energy metabolism (Wikipedia). Cardiolipin biosynthesis occurs mainly in the mitochondria, but there also exists an alternative synthesis route for CDP-diacylglycerol that takes place in the endoplasmic reticulum. This second route may supplement this pathway. All membrane-localized enzymes are coloured dark green in the image. First, dihydroxyacetone phosphate (or glycerone phosphate) from glycolysis is used by the cytosolic enzyme glycerol-3-phosphate dehydrogenase [NAD(+)] to synthesize sn-glycerol 3-phosphate. Second, the mitochondrial outer membrane enzyme glycerol-3-phosphate acyltransferase esterifies an acyl-group to the sn-1 position of sn-glycerol 3-phosphate to form 1-acyl-sn-glycerol 3-phosphate (lysophosphatidic acid or LPA). Third, the enzyme 1-acyl-sn-glycerol-3-phosphate acyltransferase converts LPA into phosphatidic acid (PA or 1,2-diacyl-sn-glycerol 3-phosphate) by esterifying an acyl-group to the sn-2 position of the glycerol backbone. PA is then transferred to the inner mitochondrial membrane to continue cardiolipin synthesis. Fourth, magnesium-dependent phosphatidate cytidylyltransferase catalyzes the conversion of PA into CDP-diacylglycerol. Fifth, CDP-diacylglycerol--glycerol-3-phosphate 3-phosphatidyltransferase synthesizes phosphatidylglycerophosphate (PGP). Sixth, phosphatidylglycerophosphatase and protein-tyrosine phosphatase dephosphorylates PGP to form phosphatidylglycerol (PG). Last, cardiolipin synthase catalyzes the synthesis of cardiolipin by transferring a phosphatidyl group from a second CDP-diacylglycerol to PG. It requires a divalent metal cation cofactor.

References
PMID 16678169, PMID 21173190, PMID 22409430, PMID 18238778, PMID 16460752, PMID 24549054, PMID 7772607, PMID 14702039, PMID 17974005